# Biosynthesis of nucleotide sugars - Thalassospira indica
KEGG pathway tii01250
Organism: Thalassospira indica (Prokaryotes > Bacteria > Alphaproteobacteria > Thalassospira)
Derived from the reference map by orthology, which does not show that the pathway is active here.
Only part of this genome's gene assignments is listed here.
Class: Pathway map

[UDP-MurNAc biosynthesis, Fru-6P => UDP-MurNAc (module M00995, complete in this genome)]
1. D-Fructose 6-phosphate => D-Glucosamine 6-phosphate. L-Glutamine + D-Fructose 6-phosphate <=> L-Glutamate + D-Glucosamine 6-phosphate (R00768, EC 2.6.1.16). Catalysed by glutamine---fructose-6-phosphate transaminase (isomerizing): glmS (DY252_15555).
2. D-Glucosamine 6-phosphate => alpha-D-Glucosamine 1-phosphate. alpha-D-Glucosamine 1-phosphate <=> D-Glucosamine 6-phosphate (R02060, EC 5.4.2.10). Catalysed by phosphoglucosamine mutase: DY252_10145.
3. alpha-D-Glucosamine 1-phosphate => N-Acetyl-alpha-D-glucosamine 1-phosphate. Acetyl-CoA + alpha-D-Glucosamine 1-phosphate <=> CoA + N-Acetyl-alpha-D-glucosamine 1-phosphate (R05332, EC 2.3.1.157). Catalysed by bifunctional UDP-N-acetylglucosamine pyrophosphorylase / glucosamine-1-phosphate N-acetyltransferase: glmU (DY252_15560).
4. N-Acetyl-alpha-D-glucosamine 1-phosphate => UDP-N-acetyl-alpha-D-glucosamine. UTP + N-Acetyl-alpha-D-glucosamine 1-phosphate <=> Diphosphate + UDP-N-acetyl-alpha-D-glucosamine (R00416, EC 2.7.7.23). Catalysed by bifunctional UDP-N-acetylglucosamine pyrophosphorylase / glucosamine-1-phosphate N-acetyltransferase: glmU.
5. UDP-N-acetyl-alpha-D-glucosamine => UDP-N-acetyl-3-(1-carboxyvinyl)-D-glucosamine. Phosphoenolpyruvate + UDP-N-acetyl-alpha-D-glucosamine <=> UDP-N-acetyl-3-(1-carboxyvinyl)-D-glucosamine + Orthophosphate (R00660, EC 2.5.1.7). Catalysed by UDP-N-acetylglucosamine 1-carboxyvinyltransferase: murA (DY252_06895).
6. UDP-N-acetyl-3-(1-carboxyvinyl)-D-glucosamine => UDP-N-acetylmuramate. UDP-N-acetylmuramate + NAD+ <=> UDP-N-acetyl-3-(1-carboxyvinyl)-D-glucosamine + NADH + H+ (R03191, EC 1.3.1.98). Catalysed by UDP-N-acetylmuramate dehydrogenase: DY252_06455. Alternatively: UDP-N-acetylmuramate + NADP+ <=> UDP-N-acetyl-3-(1-carboxyvinyl)-D-glucosamine + NADPH + H+ (R03192, EC 1.3.1.98). Catalysed by UDP-N-acetylmuramate dehydrogenase: DY252_06455.

[ADP-LDmanHep biosynthesis, sedoheptulose-7P => ADP-LDmanHep (module M00064, complete in this genome)]
1. Sedoheptulose 7-phosphate <=> D-glycero-beta-D-manno-Heptose 7-phosphate (R05645, EC 5.3.1.28). Catalysed by D-sedoheptulose 7-phosphate isomerase: DY252_00890.
2. D-glycero-beta-D-manno-Heptose 7-phosphate => D-glycero-beta-D-manno-Heptose 1,7-bisphosphate. ATP + D-glycero-beta-D-manno-Heptose 7-phosphate <=> ADP + D-glycero-beta-D-manno-Heptose 1,7-bisphosphate (R05646, EC 2.7.1.167). Catalysed by D-beta-D-heptose 7-phosphate kinase / D-beta-D-heptose 1-phosphate adenosyltransferase: rfaE1 (DY252_00895).
3. D-glycero-beta-D-manno-Heptose 1,7-bisphosphate => D-glycero-beta-D-manno-Heptose 1-phosphate. D-glycero-beta-D-manno-Heptose 1,7-bisphosphate + H2O <=> D-glycero-beta-D-manno-Heptose 1-phosphate + Orthophosphate (R05647, EC 3.1.3.82). Catalysed by D-glycero-D-manno-heptose 1,7-bisphosphate phosphatase: DY252_10170.
4. D-glycero-beta-D-manno-Heptose 1-phosphate => ADP-D-glycero-beta-D-manno-heptose. ATP + D-glycero-beta-D-manno-Heptose 1-phosphate <=> Diphosphate + ADP-D-glycero-beta-D-manno-heptose (R05644, EC 2.7.7.70). Catalysed by D-beta-D-heptose 7-phosphate kinase / D-beta-D-heptose 1-phosphate adenosyltransferase: rfaE1.
5. ADP-D-glycero-beta-D-manno-heptose <=> ADP-L-glycero-beta-D-manno-heptose (R05176, EC 5.1.3.20). Catalysed by ADP-L-glycero-D-manno-heptose 6-epimerase: rfaD (DY252_05305).

[dTDP-L-Rha biosynthesis, Glc-1P => dTDP-L-Rha (module M00793, complete in this genome)]
1. D-Glucose 1-phosphate => dTDP-glucose. dTTP + D-Glucose 1-phosphate <=> Diphosphate + dTDP-glucose (R02328, EC 2.7.7.24). Catalysed by glucose-1-phosphate thymidylyltransferase: rfbA (DY252_15535).
2. dTDP-glucose => dTDP-4-oxo-6-deoxy-D-glucose. dTDP-glucose <=> dTDP-4-oxo-6-deoxy-D-glucose + H2O (R06513, EC 4.2.1.46). Catalysed by dTDP-glucose 4,6-dehydratase: rfbB (DY252_15545).
3. dTDP-4-oxo-6-deoxy-D-glucose <=> dTDP-4-dehydro-beta-L-rhamnose (R06514, EC 5.1.3.13). Catalysed by dTDP-4-dehydrorhamnose 3,5-epimerase: rfbC (DY252_00080), DY252_10835, rfbC (DY252_15530).
4. dTDP-4-dehydro-beta-L-rhamnose => dTDP-L-rhamnose. dTDP-L-rhamnose + NADP+ <=> dTDP-4-dehydro-beta-L-rhamnose + NADPH + H+ (R02777, EC 1.1.1.133). Catalysed by dTDP-4-dehydrorhamnose reductase: DY252_04935, rfbD (DY252_15540).

[UDP-GlcA/GalA biosynthesis, UDP-Glc => UDP-GlcA => UDP-GalA (module M00999, complete in this genome)]
1. UDP-glucose => UDP-glucuronate. UDP-glucose + H2O + 2 NAD+ <=> UDP-glucuronate + 2 NADH + 2 H+ (R00286, EC 1.1.1.22). Catalysed by UDPglucose 6-dehydrogenase: DY252_14990.
2. UDP-glucuronate <=> UDP-D-galacturonate (R01385, EC 5.1.3.6). Catalysed by UDP-glucuronate 4-epimerase: DY252_06875.

[CMP-KDO biosynthesis, ribulose-5P => CMP-KDO (module M00063, partly present)]
1. D-Ribulose 5-phosphate => D-Arabinose 5-phosphate. D-Arabinose 5-phosphate <=> D-Ribulose 5-phosphate (R01530, EC 5.3.1.13). Catalysed by arabinose-5-phosphate isomerase: DY252_01880.
2. D-Arabinose 5-phosphate => 3-Deoxy-D-manno-octulosonate 8-phosphate. 3-Deoxy-D-manno-octulosonate 8-phosphate + Orthophosphate <=> Phosphoenolpyruvate + D-Arabinose 5-phosphate + H2O (R03254, EC 2.5.1.55). Catalysed by 2-dehydro-3-deoxyphosphooctonate aldolase (KDO 8-P synthase): DY252_13210.
3. 3-Deoxy-D-manno-octulosonate 8-phosphate => 3-Deoxy-D-manno-octulosonate. Reaction R03350.
4. 3-Deoxy-D-manno-octulosonate => CMP-3-deoxy-D-manno-octulosonate. CTP + 3-Deoxy-D-manno-octulosonate <=> Diphosphate + CMP-3-deoxy-D-manno-octulosonate (R03351, EC 2.7.7.38). Catalysed by 3-deoxy-manno-octulosonate cytidylyltransferase (CMP-KDO synthetase): DY252_02980.

[UDP-MurNAc biosynthesis, anhMurNAc => UDP-MurNAc (module M00996, partly present)]
1. 1,6-Anhydro-N-acetyl-beta-muramate => N-Acetylmuramic acid 6-phosphate. ATP + 1,6-Anhydro-N-acetyl-beta-muramate + H2O <=> ADP + N-Acetylmuramic acid 6-phosphate (R12755, EC 2.7.1.170). Catalysed by anhydro-N-acetylmuramic acid kinase: DY252_14790.
2. N-Acetylmuramic acid 6-phosphate => N-Acetylmuramate. Reaction R11785.
3. N-Acetylmuramate => N-Acetylmuramic acid alpha-1-phosphate. N-Acetylmuramate + ATP <=> N-Acetylmuramic acid alpha-1-phosphate + ADP (R11024, EC 2.7.1.221). Catalysed by N-acetylmuramate 1-kinase: DY252_02565.
4. N-Acetylmuramic acid alpha-1-phosphate => UDP-N-acetylmuramate. N-Acetylmuramic acid alpha-1-phosphate + UTP <=> UDP-N-acetylmuramate + Diphosphate (R11025, EC 2.7.7.99). Catalysed by N-acetyl-alpha-D-muramate 1-phosphate uridylyltransferase: DY252_02570.

[UDP-Glc biosynthesis, Glc => UDP-Glc (module M00549, partly present)]
1. alpha-D-Glucose => alpha-D-Glucose 6-phosphate. ATP + alpha-D-Glucose <=> ADP + alpha-D-Glucose 6-phosphate (R01786, EC 2.7.1.2). Catalysed by glucokinase: glk (DY252_08735).
2. alpha-D-Glucose 6-phosphate => D-Glucose 1-phosphate. Reaction R00959.
3. D-Glucose 1-phosphate => UDP-glucose. UTP + D-Glucose 1-phosphate <=> Diphosphate + UDP-glucose (R00289, EC 2.7.7.9). Catalysed by UTP--glucose-1-phosphate uridylyltransferase: galU (DY252_14995).

[UDP-L-FucNAc biosynthesis, UDP-GlcNAc => UDP-L-FucNAc (module M00923, partly present)]
1. UDP-N-acetyl-alpha-D-glucosamine => UDP-2-acetamido-2,6-dideoxy-beta-L-arabino-hexos-4-ulose. UDP-N-acetyl-alpha-D-glucosamine <=> UDP-2-acetamido-2,6-dideoxy-beta-L-arabino-hexos-4-ulose + H2O (R09697, EC 4.2.1.115). Catalysed by UDP-N-acetylglucosamine 4,6-dehydratase: DY252_04930.
2. UDP-2-acetamido-2,6-dideoxy-beta-L-arabino-hexos-4-ulose => UDP-2-acetamido-2,6-dideoxy-beta-L-lyxo-4-hexulose. Reaction R12553.
3. UDP-2-acetamido-2,6-dideoxy-beta-L-lyxo-4-hexulose => UDP-2-acetamido-2,6-dideoxy-beta-L-talose. Reaction R12552.
4. UDP-2-acetamido-2,6-dideoxy-beta-L-talose <=> UDP-N-acetyl-beta-L-fucosamine (R10676, EC 5.1.3.28). Catalysed by UDP-N-acetyl-L-fucosamine synthase: DY252_04925.

[GDP-DDmanHep biosynthesis, sedoheptulose-7P => GDP-DDmanHep (module M01028, partly present)]
1. Sedoheptulose 7-phosphate <=> D-glycero-alpha-D-manno-Heptose 7-phosphate (R09769, EC 5.3.1.28). Catalysed by D-sedoheptulose 7-phosphate isomerase: DY252_00890.
2. D-glycero-alpha-D-manno-Heptose 7-phosphate => D-glycero-alpha-D-manno-Heptose 1,7-bisphosphate. Reaction R09770.
3. D-glycero-alpha-D-manno-Heptose 1,7-bisphosphate => D-glycero-alpha-D-manno-Heptose 1-phosphate. D-glycero-alpha-D-manno-Heptose 1,7-bisphosphate + H2O <=> D-glycero-alpha-D-manno-Heptose 1-phosphate + Orthophosphate (R09771, EC 3.1.3.83). Catalysed by D-glycero-D-manno-heptose 1,7-bisphosphate phosphatase: DY252_10170.
4. D-glycero-alpha-D-manno-Heptose 1-phosphate => GDP-D-glycero-alpha-D-manno-heptose. Reaction R09772.

[CDP-Abe biosynthesis, Glc-1P => CDP-Abe (module M01030, partly present)]
1. D-Glucose 1-phosphate => CDP-glucose. CTP + D-Glucose 1-phosphate <=> Diphosphate + CDP-glucose (R00956, EC 2.7.7.33). Catalysed by glucose-1-phosphate cytidylyltransferase: rfbF (DY252_10825).
2. CDP-glucose => CDP-4-dehydro-6-deoxy-D-glucose. CDP-glucose <=> CDP-4-dehydro-6-deoxy-D-glucose + H2O (R02426, EC 4.2.1.45). Catalysed by CDP-glucose 4,6-dehydratase: rfbG (DY252_10830).
3. CDP-4-dehydro-6-deoxy-D-glucose => CDP-4-dehydro-3,6-dideoxy-D-glucose. Reaction R03391 or R03392.
4. CDP-4-dehydro-3,6-dideoxy-D-glucose => CDP-abequose. Reaction R08711.

[UDP-GalNAcA biosynthesis, UDP-GlcNAc => UDP-GalNAcA (module M01036, partly present)]
1. UDP-N-acetyl-alpha-D-glucosamine => UDP-N-acetyl-2-amino-2-deoxy-D-glucuronate. UDP-N-acetyl-alpha-D-glucosamine + 2 NAD+ + H2O <=> UDP-N-acetyl-2-amino-2-deoxy-D-glucuronate + 2 NADH + 2 H+ (R00421, EC 1.1.1.136). Catalysed by UDP-N-acetyl-D-glucosamine/UDP-N-acetyl-D-galactosamine dehydrogenase: DY252_16965.
2. UDP-N-acetyl-2-amino-2-deoxy-D-glucuronate <=> UDP-N-acetyl-D-galactosaminuronic acid. Reaction R08706.
3. From the substrate of step 1: UDP-N-acetyl-alpha-D-glucosamine <=> UDP-N-acetyl-D-galactosamine. Reaction R00418.
4. UDP-N-acetyl-D-galactosamine => UDP-N-acetyl-D-galactosaminuronic acid. UDP-N-acetyl-D-galactosamine + 2 NAD+ + H2O <=> UDP-N-acetyl-D-galactosaminuronic acid + 2 NADH + 2 H+ (R06894, EC 1.1.1.-). Catalysed by UDP-N-acetyl-D-glucosamine/UDP-N-acetyl-D-galactosamine dehydrogenase: DY252_16965.

[UDP-QuiNAc biosynthesis, UDP-GlcNAc => UDP-QuiNAc (module M01009, partly present)]
1. UDP-N-acetyl-alpha-D-glucosamine => UDP-2-acetamido-4-dehydro-2,6-dideoxyglucose. Reaction R10266.
2. UDP-2-acetamido-4-dehydro-2,6-dideoxyglucose => UDP-2-acetamido-2,6-dideoxy-alpha-D-glucose. UDP-2-acetamido-4-dehydro-2,6-dideoxyglucose + NADPH + H+ <=> UDP-2-acetamido-2,6-dideoxy-alpha-D-glucose + NADP+ (R12556, EC 1.1.1.426). Catalysed by UDP-N-acetyl-alpha-D-quinovosamine dehydrogenase: DY252_16475. Alternatively: UDP-2-acetamido-4-dehydro-2,6-dideoxyglucose + NADH + H+ <=> UDP-2-acetamido-2,6-dideoxy-alpha-D-glucose + NAD+ (R12760, EC 1.1.1.426). Catalysed by UDP-N-acetyl-alpha-D-quinovosamine dehydrogenase: DY252_16475.

[Further reactions]
D-Mannose 6-phosphate <=> D-Mannose 1-phosphate (R01818, EC 5.4.2.8). Catalysed by phosphomannomutase: DY252_14985.
UDP-glucuronate => UDP-D-xylose. UDP-glucuronate <=> UDP-D-xylose + CO2 (R01384, EC 4.1.1.35). Catalysed by UDP-glucuronate decarboxylase: DY252_00885.
N-Acetyl-D-glucosamine => N-Acetyl-D-glucosamine 6-phosphate. ATP + N-Acetyl-D-glucosamine <=> ADP + N-Acetyl-D-glucosamine 6-phosphate (R01201, EC 2.7.1.59). Catalysed by N-acetylglucosamine kinase: DY252_04360.
UDP-N-acetyl-alpha-D-glucosamine <=> UDP-N-acetyl-D-mannosamine (R00420, EC 5.1.3.14). Catalysed by UDP-N-acetylglucosamine 2-epimerase (non-hydrolysing): DY252_06345.
UDP-glucose <=> UDP-alpha-D-galactose (R00291, EC 5.1.3.2). Catalysed by UDP-glucose 4-epimerase: galE (DY252_00095), galE (DY252_01790).
alpha-D-Glucose 6-phosphate <=> D-Fructose 6-phosphate (R13199, EC 5.3.1.9). Catalysed by glucose-6-phosphate isomerase: DY252_13675.
N-Acetyl-D-glucosamine => N-Acetyl-alpha-D-glucosamine 1-phosphate. N-Acetyl-D-glucosamine + ATP <=> N-Acetyl-alpha-D-glucosamine 1-phosphate + ADP (R08968, EC 2.7.1.162, 2.7.1.-). Catalysed by N-acetylmuramate 1-kinase: DY252_02565.
D-Fructose => D-Fructose 6-phosphate. ATP + D-Fructose <=> ADP + D-Fructose 6-phosphate (R00760, EC 2.7.1.4). Catalysed by fructokinase: DY252_13680.

[Modules complete in this genome]
ADP-LDmanHep biosynthesis, sedoheptulose-7P => ADP-LDmanHep (M00064)
dTDP-L-Rha biosynthesis, Glc-1P => dTDP-L-Rha (M00793)
UDP-GlcNAc biosynthesis, prokaryotes, Fru-6P => UDP-GlcNAc (M00909)
UDP-MurNAc biosynthesis, Fru-6P => UDP-MurNAc (M00995)
UDP-GlcA/GalA biosynthesis, UDP-Glc => UDP-GlcA => UDP-GalA (M00999)
